O-Antigen repeat unit biosynthesis - Streptococcus iniae ISET0901
KEGG pathway siq00542
Organism: Streptococcus iniae ISET0901 (Prokaryotes > Bacteria > Bacilli > Streptococcus)
Projected from a reference pathway through KEGG orthologs, so not all of it need apply to this organism.
Class: Metabolism > Glycan biosynthesis and metabolism

[Genes]
- DQ08_02035: UDP-N-acetylglucosamine:UDP-P N-acetylglucosaminyl-1-P transferase [K02851; EC 2.7.8.33, 2.7.8.35]
